KBase model GCF_000235605.1: Riboflavin metabolism
Organism: Desulfosporosinus orientis DSM 765
9 reactions and 6 genes.
The model file names no subsystems; reactions are grouped by the subsystem or pathway that their identifiers have in BiGG, VMH, KEGG or MetaCyc, so a group may be only a fragment of its pathway.

1. D-ribulose 5-phosphate formate-lyase (L-3,4-dihydroxybutan-2-one 4-phosphate-forming), EC 4.1.99.12
   D-Ribulose5-phosphate => Formate + H+ + 3-4-dihydroxy-2-butanone4-phosphate  (cytosol)
   Genes: DESOR_RS21735 and DESOR_RS15855

2. 5-amino-6-(D-ribitylamino)uracil butanedionetransferase, EC 2.5.1.78
   4--1-D-Ribitylamino-5-aminouracil + 3-4-dihydroxy-2-butanone4-phosphate <=> 2 H2O + Phosphate + H+ + 6-7-Dimethyl-8--1-D-ribityllumazine  (cytosol)
   Genes: DESOR_RS15860

3. 6,7-Dimethyl-8-(1-D-ribityl)lumazine:6,7-dimethyl-8-(1-D-ribityl)lumazine 2,3-butanediyltransferase, EC 2.5.1.9
   H+ + 2 6-7-Dimethyl-8--1-D-ribityllumazine => Riboflavin + 4--1-D-Ribitylamino-5-aminouracil  (cytosol)
   Genes: DESOR_RS15850

4. ATP:riboflavin 5'-phosphotransferase, EC 2.7.1.26
   ATP + Riboflavin <=> ADP + FMN + H+  (cytosol)
   Genes: DESOR_RS22165

5. ATP:FMN adenylyltransferase, EC 2.7.7.2
   ATP + FMN => PPi + FAD  (cytosol)
   Genes: DESOR_RS22165

6. GTP 7,8-8,9-dihydrolase (diphosphate-forming), EC 3.5.4.25
   3 H2O + GTP => PPi + Formate + 3 H+ + 2,5-Diamino-6-(5'-phosphoribosylamino)-4-pyrimidineone  (cytosol)
   Genes: DESOR_RS15855

7. 2,5-Diamino-6-hydroxy-4-(5-phosphoribosylamino)-pyrimidine 2-aminohydrolase, EC 3.5.4.26
   H2O + H+ + 2,5-Diamino-6-(5'-phosphoribosylamino)-4-pyrimidineone => NH3 + 5-Amino-6--5-phosphoribosylaminouracil  (cytosol)
   Genes: DESOR_RS15845

8. 5-amino-6-(5-phosphoribitylamino)uracil:NADP+ 1'-oxidoreductase, EC 1.1.1.193
   NADP + 5-Amino-6--5-phosphoribitylaminouracil <=> NADPH + H+ + 5-Amino-6--5-phosphoribosylaminouracil  (cytosol)
   Genes: DESOR_RS15845

9. pyrimidine phosphatase, EC 3.1.3.-, 3.1.3.104
   H2O + 5-Amino-6--5-phosphoribitylaminouracil => Phosphate + 4--1-D-Ribitylamino-5-aminouracil  (cytosol)